A KEGG organism pathway
Organism: Acinetobacter sp. WCHAc010052 (Prokaryotes > Bacteria > other Gammaproteobacteria > Acinetobacter)
Genes are placed on KEGG's reference pathway by orthology. The organism may not use every step.
Only part of this genome's gene assignments is listed here.

[Reactions]
1-(5'-Phosphoribosyl)-5-amino-4-imidazolecarboxamide => 1-(5'-Phosphoribosyl)-5-formamido-4-imidazolecarboxamide. 10-Formyltetrahydrofolate + 1-(5'-Phosphoribosyl)-5-amino-4-imidazolecarboxamide <=> Tetrahydrofolate + 1-(5'-Phosphoribosyl)-5-formamido-4-imidazolecarboxamide (R04560, EC 2.1.2.3). Catalysed by phosphoribosylaminoimidazolecarboxamide formyltransferase / IMP cyclohydrolase: purH (CDG61_10790).
1-(5'-Phosphoribosyl)-5-formamido-4-imidazolecarboxamide <=> IMP. IMP + H2O <=> 1-(5'-Phosphoribosyl)-5-formamido-4-imidazolecarboxamide (R01127, EC 3.5.4.10). Catalysed by phosphoribosylaminoimidazolecarboxamide formyltransferase / IMP cyclohydrolase: purH.
Hypoxanthine => IMP. IMP + Diphosphate <=> Hypoxanthine + 5-Phospho-alpha-D-ribose 1-diphosphate (R01132, EC 2.4.2.8). Catalysed by hypoxanthine phosphoribosyltransferase: hpt (CDG61_17360).
Xanthine => Xanthosine 5'-phosphate. Xanthosine 5'-phosphate + Diphosphate <=> Xanthine + 5-Phospho-alpha-D-ribose 1-diphosphate (R02142, EC 2.4.2.8). Catalysed by hypoxanthine phosphoribosyltransferase: hpt.
Guanine => GMP. GMP + Diphosphate <=> Guanine + 5-Phospho-alpha-D-ribose 1-diphosphate (R01229, EC 2.4.2.8). Catalysed by hypoxanthine phosphoribosyltransferase: hpt.
dGTP => dGMP. dGTP + H2O <=> dGMP + Diphosphate (R01855, EC 3.6.1.-). Catalysed by XTP/dITP diphosphohydrolase: rdgB (CDG61_02860).
Guanosine 3'-diphosphate 5'-triphosphate <=> Guanosine 3',5'-bis(diphosphate). Guanosine 3'-diphosphate 5'-triphosphate + H2O <=> Guanosine 3',5'-bis(diphosphate) + Orthophosphate (R03409, EC 3.6.1.11, 3.6.1.40). Catalysed by exopolyphosphatase / guanosine-5'-triphosphate,3'-diphosphate pyrophosphatase: ppx (CDG61_03550).
ITP => IMP. ITP + H2O <=> IMP + Diphosphate (R00720, EC 3.6.1.66). Catalysed by XTP/dITP diphosphohydrolase: rdgB.
XTP => Xanthosine 5'-phosphate. XTP + H2O <=> Xanthosine 5'-phosphate + Diphosphate (R02720, EC 3.6.1.66). Catalysed by XTP/dITP diphosphohydrolase: rdgB.
dITP => 2'-Deoxyinosine 5'-phosphate. dITP + H2O <=> 2'-Deoxyinosine 5'-phosphate + Diphosphate (R03531, EC 3.6.1.66). Catalysed by XTP/dITP diphosphohydrolase: rdgB.
Sulfate => Adenylyl sulfate. ATP + Sulfate <=> Diphosphate + Adenylyl sulfate (R00529, EC 2.7.7.4). Catalysed by sulfate adenylyltransferase subunit 1: cysN (CDG61_12365); sulfate adenylyltransferase subunit 2: cysD (CDG61_12370).

This pathway is Purine metabolism - Acinetobacter sp. WCHAc010052.
KEGG pathway acwc00230
Class: Metabolism > Nucleotide metabolism

[Modules complete in this genome]
De novo purine biosynthesis, PRPP + glutamine => IMP (M00048)
